Lipoic acid metabolism in Corynebacterium pseudotuberculosis Cp162
Subsystem of Path2Models BMID000000142446, a genome-scale metabolic model of Corynebacterium pseudotuberculosis Cp162. It holds 4 reactions and 2 genes.
The model assigns no subsystems; reactions are grouped by the KEGG pathway of their KEGG reaction, so a group may be only a fragment of its pathway. Arrows are two-way because the pipeline did not curate directions.

1. protein N6-(octanoyl)lysine:sulfur sulfurtransferase (MNXR60506_i), EC 2.8.1.8
   2 5'-deoxyadenosine + 2 L-methionine zwitterion + a [lipoyl-carrier protein] N6-lipoyl-L-lysine ⇌ 2 S-adenosyl-L-methionine + Protein N6-(octanoyl)lysine + 2 a sulfur acceptor  (intracellular)
   Genes: Cp162_1442

2. octanoyl-[acp]:protein N6-octanoyltransferase (MNXR48828_i), EC 2.3.1.181
   apoprotein + octanoyl-[acyl-carrier protein] ⇌ Protein N6-(octanoyl)lysine + holo-[acyl-carrier protein]  (intracellular)
   Genes: Cp162_1441

3. lipoyl-[acp]:protein N6-lipoyltransferase (MNXR60508_i), EC 2.3.1.181
   holo-[acyl-carrier protein] + a [lipoyl-carrier protein] N6-lipoyl-L-lysine ⇌ Lipoyl-[acp] + apoprotein  (intracellular)
   Genes: Cp162_1441

4. octanoyl-[acp]:sulfur sulfurtransferase (MNXR60507_i), EC 2.8.1.8
   2 5'-deoxyadenosine + 2 L-methionine zwitterion + Lipoyl-[acp] ⇌ 2 S-adenosyl-L-methionine + 2 a sulfur acceptor + octanoyl-[acyl-carrier protein]  (intracellular)
   Genes: Cp162_1442

Genes: Cp162_1442, Cp162_1441